# Cardiolipin Biosynthesis CL(13:0/i-14:0/a-15:0/a-21:0) (SMP0271949)

Organism: Mus musculus
Category: Metabolite Pathway / Metabolic

## Description
Cardiolipin (CL) is an important component of the inner mitochondrial membrane where it constitutes about 20% of the total lipid composition. It is essential for the optimal function of numerous enzymes that are involved in mitochondrial energy metabolism (Wikipedia). Cardiolipin biosynthesis occurs mainly in the mitochondria, but there also exists an alternative synthesis route for CDP-diacylglycerol that takes place in the endoplasmic reticulum. This second route may supplement this pathway. All membrane-localized enzymes are coloured dark green in the image. First, dihydroxyacetone phosphate (or glycerone phosphate) from glycolysis is used by the cytosolic enzyme glycerol-3-phosphate dehydrogenase [NAD(+)] to synthesize sn-glycerol 3-phosphate. Second, the mitochondrial outer membrane enzyme glycerol-3-phosphate acyltransferase esterifies an acyl-group to the sn-1 position of sn-glycerol 3-phosphate to form 1-acyl-sn-glycerol 3-phosphate (lysophosphatidic acid or LPA). Third, the enzyme 1-acyl-sn-glycerol-3-phosphate acyltransferase converts LPA into phosphatidic acid (PA or 1,2-diacyl-sn-glycerol 3-phosphate) by esterifying an acyl-group to the sn-2 position of the glycerol backbone. PA is then transferred to the inner mitochondrial membrane to continue cardiolipin synthesis. Fourth, magnesium-dependent phosphatidate cytidylyltransferase catalyzes the conversion of PA into CDP-diacylglycerol. Fifth, CDP-diacylglycerol--glycerol-3-phosphate 3-phosphatidyltransferase synthesizes phosphatidylglycerophosphate (PGP). Sixth, phosphatidylglycerophosphatase and protein-tyrosine phosphatase dephosphorylates PGP to form phosphatidylglycerol (PG). Last, cardiolipin synthase catalyzes the synthesis of cardiolipin by transferring a phosphatidyl group from a second CDP-diacylglycerol to PG. It requires a divalent metal cation cofactor.

## References
PMID 3027100, PMID 3755721, PMID 3015943, PMID 1721057, PMID 16682971, PMID 16141072